histidine biosynthesis in an organism or community that the file does not name
Subsystem of Oxford Tomato Core Model (nadinetoepfer/mmon-gcm), a genome-scale metabolic model of an organism or community that the file does not name. It holds 10 reactions.

1. ATPPHOSPHORIBOSYLTRANS-RXN:NIL (ATPPHOSPHORIBOSYLTRANS_RXN_p), EC 2.4.2.17
   0.1 aATP + 0.9 ATP + 0.8 PRPP + 0.2 aPRPP => 0.55 PPi + PHOSPHORIBOSYL-ATP + 0.75 H+ + 0.45 bPPI  (plastid)

2. HISTPRATPHYD-RXN:Phosphoribosyl-ATP pyrophosphatase (HISTPRATPHYD_RXN_p), EC 3.6.1.31
   PHOSPHORIBOSYL-ATP + H2O => 1.45 H+ + PHOSPHORIBOSYL-AMP + 0.45 bPPI + 0.55 PPi  (plastid)

3. HISTCYCLOHYD-RXN:Phosphoribosyl-AMP cyclohydrolase (HISTCYCLOHYD_RXN_p), EC 3.5.4.19
   H2O + PHOSPHORIBOSYL-AMP => PHOSPHORIBOSYL-FORMIMINO-AICAR-P  (plastid)

4. PRIBFAICARPISOM-RXN:N-(5'-phospho-D-ribosylformimino)-5-amino-1-(5''-phosphoribosyl)-4- imidazole carboxamide isomerase (PRIBFAICARPISOM_RXN_p), EC 5.3.1.16
   PHOSPHORIBOSYL-FORMIMINO-AICAR-P => PHOSPHORIBULOSYL-FORMIMINO-AICAR-P  (plastid)

5. GLUTAMIDOTRANS-RXN:NIL (GLUTAMIDOTRANS_RXN_p)
   L-Glutamine + PHOSPHORIBULOSYL-FORMIMINO-AICAR-P => H+ + L-Glutamate + D-ERYTHRO-IMIDAZOLE-GLYCEROL-P + AICAR  (plastid)

6. IMIDPHOSDEHYD-RXN:Imidazoleglycerol-phosphate dehydratase (IMIDPHOSDEHYD_RXN_p), EC 4.2.1.19
   D-ERYTHRO-IMIDAZOLE-GLYCEROL-P => H2O + IMIDAZOLE-ACETOL-P  (plastid)

7. HISTAMINOTRANS-RXN:Histidinol-phosphate aminotransferase (HISTAMINOTRANS_RXN_p), EC 2.6.1.9
   L-Glutamate + IMIDAZOLE-ACETOL-P => 2-KETOGLUTARATE + L-HISTIDINOL-P  (plastid)

8. HISTIDPHOS-RXN:Histidinol-phosphatase (HISTIDPHOS_RXN_p), EC 3.1.3.15
   L-HISTIDINOL-P + H2O => Pi + L-Histidinol  (plastid)

9. HISTOLDEHYD-RXN:Histidinol dehydrogenase (HISTOLDEHYD_RXN_p), EC 1.1.1.23
   NAD + L-Histidinol => 1.35 H+ + NADH + 0.35 L-Histidinal + 0.65 bHISTIDINAL  (plastid)

10. HISTALDEHYD-RXN:Histidinol dehydrogenase (HISTALDEHYD_RXN_p), EC 1.1.1.23
   0.65 bHISTIDINAL + NAD + H2O + 0.35 L-Histidinal => 1.65 H+ + NADH + L-Histidine  (plastid)